1946528.0 (lanl/friendlyNets): Amino sugar and nucleotide sugar metabolism
Organism: Fibrobacter sp. UBA1765
6 reactions and 6 genes.
The model file names no subsystems; reactions are grouped by the subsystem or pathway that their identifiers have in BiGG, VMH, KEGG or MetaCyc, so a group may be only a fragment of its pathway.

- NADP + UDP-MurNAc <-> UDP-N-acetylglucosamine enolpyruvate + NADPH + H+ in the cytosol. UDP-N-acetylmuramate:NADP+ oxidoreductase (EC 1.1.1.158, 1.3.1.98), encoded by MCR5029775.1.
- NAD + UDPglucuronate -> UDP-L-Ara4O + NADH + CO2 in the cytosol. rxn07473 (EC 1.1.1.305), encoded by MCR5027871.1.
- D-Glucosamine1-phosphate <-> D-Glucosamine phosphate in the cytosol. D-Glucosamine 1-phosphate 1,6-phosphomutase (EC 5.4.2.10), encoded by MCR5029462.1 or MCR5029482.1.
- N-Acetyl-D-glucosamine 6-phosphate -> N-Acetyl-D-glucosamine1-phosphate in the cytosol. N-Acetyl-D-glucosamine 1-phosphate 1,6-phosphomutase (EC 5.4.2.3), no gene assigned.
- N-Acetyl-D-glucosamine1-phosphate + UTP -> PPi + UDP-N-acetylglucosamine in the cytosol. UTP:N-acetyl-alpha-D-glucosamine-1-phosphate uridylyltransferase (EC 2.7.7.23), encoded by MCR5029700.1.
- UDP-N-acetylglucosamine + Phosphoenolpyruvate -> Phosphate + UDP-N-acetylglucosamine enolpyruvate in the cytosol. Phosphoenolpyruvate:UDP-N-acetyl-D-glucosamine 1-carboxyvinyl-transferase (EC 2.5.1.7), encoded by MCR5029233.1.

Genes: MCR5029775.1, MCR5029233.1, MCR5027871.1, MCR5029462.1, MCR5029482.1, MCR5029700.1